A KEGG organism pathway
Organism: Alicycliphilus denitrificans BC (Prokaryotes > Bacteria > Betaproteobacteria > Alicycliphilus) (part 7 of 8)
Projected from a reference pathway through KEGG orthologs, so not all of it need apply to this organism.

Further reactions
- dATP <=> dADP. dATP + Pyruvate <=> dADP + Phosphoenolpyruvate (R01138, EC 2.7.1.40). Catalysed by pyruvate kinase: Alide_4159.
- dADP <=> dAMP. ATP + dAMP <=> ADP + dADP (R01547, EC 2.7.4.3). Catalysed by adenylate kinase: Alide_2630.
- dAMP <=> Deoxyadenosine. dAMP + H2O <=> Deoxyadenosine + Orthophosphate (R02088, EC 3.1.3.5, 3.1.3.89). Catalysed by 5'-nucleotidase: Alide_0787; 5'/3'-nucleotidase: Alide_3047; 5'-nucleotidase: Alide_3583.
- ATP <=> dATP. ATP + Formate <=> dATP + CO2 + H2O (R11634, EC 1.1.98.6). Catalysed by ribonucleoside-triphosphate reductase (formate): Alide_0125.
- Methanesulfonic acid <=> Sulfite. Methanesulfonic acid + Reduced FMN + Oxygen <=> FMN + Sulfite + H2O + Formaldehyde (R10206, EC 1.14.14.34, 1.14.14.5). Catalysed by FMN reductase: Alide_1801.
- Cob(I)yrinate a,c diamide <=> Adenosyl cobyrinate a,c diamide. Cob(I)yrinate a,c diamide + ATP <=> Adenosyl cobyrinate a,c diamide + Triphosphate (R05220, EC 2.5.1.17). Catalysed by cob(I)alamin adenosyltransferase: Alide_0077; cob(I)alamin adenosyltransferase: Alide_3308.
- 1-(5'-Phosphoribosyl)-5-amino-4-imidazolecarboxamide <=> 5-Amino-4-imidazolecarboxyamide. 1-(5'-Phosphoribosyl)-5-amino-4-imidazolecarboxamide + Diphosphate <=> 5-Amino-4-imidazolecarboxyamide + 5-Phospho-alpha-D-ribose 1-diphosphate (R04378, EC 2.4.2.7). Catalysed by adenine phosphoribosyltransferase: Alide_4400.
- Hypoxanthine <=> Adenine. Adenine + H2O <=> Hypoxanthine + Ammonia (R01244, EC 3.5.4.2). Catalysed by adenine deaminase: Alide_1373.
- IMP <=> GMP. IMP + Ammonia + NADP+ <=> GMP + NADPH + H+ (R01134, EC 1.7.1.7). Catalysed by GMP reductase: Alide_1286.
- Dimethylallyl diphosphate <=> tRNA containing 6-isopentenyladenosine. Dimethylallyl diphosphate + tRNA adenine <=> Diphosphate + tRNA containing 6-isopentenyladenosine (R01122, EC 2.5.1.75). Catalysed by tRNA dimethylallyltransferase: Alide_1355.
- 3-Methyl-2-oxobutanoic acid <=> L-Valine. L-Valine + Pyruvate <=> 3-Methyl-2-oxobutanoic acid + L-Alanine (R01215, EC 2.6.1.66). Catalysed by alanine-synthesizing transaminase: Alide_3273.
- 3-Methyl-2-oxobutanoic acid <=> [Dihydrolipoyllysine-residue (2-methylpropanoyl)transferase] S-(2-methylpropanoyl)dihydrolipoyllysine. 3-Methyl-2-oxobutanoic acid + Enzyme N6-(lipoyl)lysine <=> [Dihydrolipoyllysine-residue (2-methylpropanoyl)transferase] S-(2-methylpropanoyl)dihydrolipoyllysine + CO2 (R01701, EC 1.2.4.4). Catalysed by 2-oxoisovalerate dehydrogenase E1 component subunit alpha: Alide_0628; 2-oxoisovalerate dehydrogenase E1 component subunit beta: Alide_0629.
- 2-Oxobutanoate <=> 2-(alpha-Hydroxypropyl)thiamine diphosphate. 2-Oxobutanoate + Thiamin diphosphate <=> 2-(alpha-Hydroxypropyl)thiamine diphosphate + CO2 (R10996, EC 1.2.4.4). Catalysed by 2-oxoisovalerate dehydrogenase E1 component subunit alpha: Alide_0628; 2-oxoisovalerate dehydrogenase E1 component subunit beta: Alide_0629.
- 2-(alpha-Hydroxypropyl)thiamine diphosphate <=> Enzyme N6-(S-propyldihydrolipoyl)lysine. 2-(alpha-Hydroxypropyl)thiamine diphosphate + Enzyme N6-(lipoyl)lysine <=> Enzyme N6-(S-propyldihydrolipoyl)lysine + Thiamin diphosphate (R10997, EC 1.2.4.4). Catalysed by 2-oxoisovalerate dehydrogenase E1 component subunit alpha: Alide_0628; 2-oxoisovalerate dehydrogenase E1 component subunit beta: Alide_0629.
- (S)-3-Methyl-2-oxopentanoic acid <=> [Dihydrolipoyllysine-residue (2-methylpropanoyl)transferase] S-(2-methylbutanoyl)dihydrolipoyllysine. (S)-3-Methyl-2-oxopentanoic acid + Enzyme N6-(lipoyl)lysine <=> [Dihydrolipoyllysine-residue (2-methylpropanoyl)transferase] S-(2-methylbutanoyl)dihydrolipoyllysine + CO2 (R04225, EC 1.2.4.4). Catalysed by 2-oxoisovalerate dehydrogenase E1 component subunit alpha: Alide_0628; 2-oxoisovalerate dehydrogenase E1 component subunit beta: Alide_0629.
- (S)-2-Methylbutanoyl-CoA <=> [Dihydrolipoyllysine-residue (2-methylpropanoyl)transferase] S-(2-methylbutanoyl)dihydrolipoyllysine. (S)-2-Methylbutanoyl-CoA + Enzyme N6-(dihydrolipoyl)lysine <=> CoA + [Dihydrolipoyllysine-residue (2-methylpropanoyl)transferase] S-(2-methylbutanoyl)dihydrolipoyllysine (R03174, EC 2.3.1.168). Catalysed by 2-oxoisovalerate dehydrogenase E2 component (dihydrolipoyl transacylase): Alide_0630.
- D-Fructose 1-phosphate <=> Glycerone phosphate. D-Fructose 1-phosphate <=> Glycerone phosphate + D-Glyceraldehyde (R02568, EC 4.1.2.13). Catalysed by fructose-bisphosphate aldolase, class II: Alide_4158.
- D-Mannose <=> D-Mannose 6-phosphate. Protein N(pi)-phospho-L-histidine + D-Mannose <=> Protein histidine + D-Mannose 6-phosphate (R02630, EC 2.7.1.191). Catalysed by mannose PTS system EIIA component: Alide_0426.
- beta-D-Glucose <=> beta-D-Glucose 6-phosphate. ATP + beta-D-Glucose <=> ADP + beta-D-Glucose 6-phosphate (R01600, EC 2.7.1.2). Catalysed by glucokinase: Alide_0598.
- CTP <=> CMP. CTP + H2O <=> CMP + Diphosphate (R00515, EC 3.6.1.-). Catalysed by nucleoside triphosphate pyrophosphatase: Alide_2154.
- CMP <=> Cytidine. CMP + H2O <=> Cytidine + Orthophosphate (R00511, EC 3.1.3.5). Catalysed by 5'-nucleotidase: Alide_0787; 5'/3'-nucleotidase: Alide_3047.
- Cytidine <=> Cytosine. Cytidine + Orthophosphate <=> Cytosine + alpha-D-Ribose 1-phosphate (R02296, EC 2.4.2.2). Catalysed by purine/pyrimidine-nucleoside phosphorylase: Alide_1507.
- dCTP <=> dUTP. dCTP + H2O <=> dUTP + Ammonia (R02325, EC 3.5.4.13). Catalysed by dCTP deaminase: Alide_3086.
- dUDP <=> dUMP. ATP + dUMP <=> ADP + dUDP (R02098, EC 2.7.4.9). Catalysed by dTMP kinase: Alide_1622.
- dUTP <=> UTP. UTP + Formate <=> dUTP + CO2 + H2O (R11635, EC 1.1.98.6). Catalysed by ribonucleoside-triphosphate reductase (formate): Alide_0125.
- CTP <=> dCTP. CTP + Formate <=> dCTP + CO2 + H2O (R11636, EC 1.1.98.6). Catalysed by ribonucleoside-triphosphate reductase (formate): Alide_0125.
- D-Serine <=> Pyruvate. D-Serine <=> Pyruvate + Ammonia (R00221, EC 4.3.1.18). Catalysed by D-serine dehydratase: Alide_2201.
- L-Serine <=> Dehydroalanine. L-Serine <=> Dehydroalanine + H2O (R00590, EC 4.3.1.17). Catalysed by L-serine dehydratase: Alide_0131.
- L-Serine <=> 5,10-Methylenetetrahydromethanopterin. L-Serine + 5,6,7,8-Tetrahydromethanopterin <=> 5,10-Methylenetetrahydromethanopterin + Glycine + H2O (R09099, EC 2.1.2.1). Catalysed by glycine hydroxymethyltransferase: Alide_1929.
- D-Glycerate <=> 2-Hydroxy-3-oxopropanoate. D-Glycerate + NAD+ <=> 2-Hydroxy-3-oxopropanoate + NADH + H+ (R01745, EC 1.1.1.60). Catalysed by 2-hydroxy-3-oxopropionate reductase: Alide_3094.
- D-Glycerate <=> 2-Hydroxy-3-oxopropanoate. D-Glycerate + NADP+ <=> 2-Hydroxy-3-oxopropanoate + NADPH + H+ (R01747, EC 1.1.1.60). Catalysed by 2-hydroxy-3-oxopropionate reductase: Alide_3094.
- N-Acetyl-D-glucosamine <=> N-Acetyl-alpha-D-glucosamine 1-phosphate. N-Acetyl-D-glucosamine + ATP <=> N-Acetyl-alpha-D-glucosamine 1-phosphate + ADP (R08968, EC 2.7.1.162, 2.7.1.-). Catalysed by N-acetylmuramate 1-kinase: Alide_4380.
- Chitobiose <=> N-Acetyl-D-glucosamine. Chitobiose + H2O <=> 2 N-Acetyl-D-glucosamine (R00022, EC 3.2.1.52). Catalysed by beta-N-acetylhexosaminidase: Alide_3168.
- Uroporphyrinogen I <=> Coproporphyrinogen I. Uroporphyrinogen I <=> Coproporphyrinogen I + 4 CO2 (R04972, EC 4.1.1.37). Catalysed by uroporphyrinogen decarboxylase: Alide_1411, Alide_3911.
- Heme <=> Heme O. Heme + H2O + trans,trans-Farnesyl diphosphate <=> Heme O + Diphosphate (R07411, EC 2.5.1.141). Catalysed by heme o synthase: Alide_3478, Alide_3610.
- Heme O <=> Heme A. Heme O + H2O + 2 Acceptor <=> Heme A + 2 Reduced acceptor (R07412, EC 1.17.99.9). Catalysed by heme a synthase: Alide_3479, Alide_3606.
- L-Proline <=> Hydroxyproline. L-Proline + 2-Oxoglutarate + Oxygen <=> Hydroxyproline + Succinate + CO2 (R01252, EC 1.14.11.2). Catalysed by prolyl 4-hydroxylase: Alide_3198.
- Hydroxyproline <=> L-1-Pyrroline-3-hydroxy-5-carboxylate. Hydroxyproline + NAD+ <=> L-1-Pyrroline-3-hydroxy-5-carboxylate + NADH + H+ (R03291, EC 1.5.1.2). Catalysed by pyrroline-5-carboxylate reductase: Alide_3977.
- Hydroxyproline <=> L-1-Pyrroline-3-hydroxy-5-carboxylate. Hydroxyproline + NADP+ <=> L-1-Pyrroline-3-hydroxy-5-carboxylate + NADPH + H+ (R03293, EC 1.5.1.2). Catalysed by pyrroline-5-carboxylate reductase: Alide_3977.
- UMP <=> UTP. UTP + H2O <=> UMP + Diphosphate (R00662, EC 3.6.1.-). Catalysed by nucleoside triphosphate pyrophosphatase: Alide_2154.
- UMP <=> Uridine. UMP + H2O <=> Uridine + Orthophosphate (R00963, EC 3.1.3.5). Catalysed by 5'-nucleotidase: Alide_0787; 5'/3'-nucleotidase: Alide_3047.
- UMP <=> Uracil. UMP + Diphosphate <=> Uracil + 5-Phospho-alpha-D-ribose 1-diphosphate (R00966, EC 2.4.2.9). Catalysed by uracil phosphoribosyltransferase: Alide_2136; pyrimidine operon attenuation protein / uracil phosphoribosyltransferase: Alide_3626, Alide_3946.
- Riboflavin <=> FMN. FMN + H2O <=> Riboflavin + Orthophosphate (R00548, EC 3.1.3.102). Catalysed by FMN hydrolase / 5-amino-6-(5-phospho-D-ribitylamino)uracil phosphatase: Alide_1922.
- Thiamin diphosphate <=> Thiamin monophosphate. Thiamin diphosphate + H2O <=> Thiamin monophosphate + Orthophosphate (R00615, EC 3.6.1.-). Catalysed by ribosome biogenesis GTPase / thiamine phosphate phosphatase: Alide_1211.
- Thiamin diphosphate <=> Thiamin triphosphate. Thiamin diphosphate + ADP <=> Thiamin triphosphate + AMP (R11319, EC 2.7.4.3). Catalysed by adenylate kinase: Alide_2630.
- Inositol 1-phosphate <=> myo-Inositol. Inositol 1-phosphate + H2O <=> myo-Inositol + Orthophosphate (R01185, EC 3.1.3.25). Catalysed by myo-inositol-1(or 4)-monophosphatase: Alide_1121.
- 5-Deoxy-D-glucuronate <=> 2-Deoxy-5-keto-D-gluconic acid (R08503, EC 5.3.1.30). Catalysed by 5-deoxy-glucuronate isomerase: Alide_2595.
- 2-Polyprenyl-6-methoxy-1,4-benzoquinone <=> 2-Polyprenyl-3-methyl-6-methoxy-1,4-benzoquinone. 2-Polyprenyl-6-methoxy-1,4-benzoquinone + S-Adenosyl-L-methionine <=> 2-Polyprenyl-3-methyl-6-methoxy-1,4-benzoquinone + S-Adenosyl-L-homocysteine (R08774). Catalysed by demethylmenaquinone methyltransferase / 2-methoxy-6-polyprenyl-1,4-benzoquinol methylase: Alide_0953.
- 2-Polyprenyl-3-methyl-6-methoxy-1,4-benzoquinone <=> 2-Polyprenyl-3-methyl-5-hydroxy-6-methoxy-1,4-benzoquinone. 2-Polyprenyl-3-methyl-6-methoxy-1,4-benzoquinone + Reduced acceptor + Oxygen <=> 2-Polyprenyl-3-methyl-5-hydroxy-6-methoxy-1,4-benzoquinone + Acceptor + H2O (R08775, EC 1.14.13.-). Catalysed by 3-demethoxyubiquinol 3-hydroxylase: Alide_0806.
- Links Ubiquinol and Ubiquinone. 2 Ubiquinol + Oxygen + 4 H+ <=> 2 Ubiquinone + 2 H2O + 4 H+ (R11325, EC 7.1.1.7). Catalysed by cytochrome bd ubiquinol oxidase subunit I: Alide_2141; cytochrome bd ubiquinol oxidase subunit II: Alide_2142.
- Links Ubiquinol and Ubiquinone. 2 Ubiquinol + Oxygen + 8 H+ <=> 2 Ubiquinone + 2 H2O + 8 H+ (R11335, EC 7.1.1.3). Catalysed by cytochrome o ubiquinol oxidase subunit II: Alide_1995; cytochrome o ubiquinol oxidase subunit I: Alide_1994.
- UDP-N-acetylmuramoyl-L-alanyl-gamma-D-glutamyl-meso-2,6-diaminopimelate <=> UDP-N-acetylmuramoyl-L-alanyl-D-glutamyl-6-carboxy-L-lysyl-D-alanyl-D-alanine. ATP + UDP-N-acetylmuramoyl-L-alanyl-gamma-D-glutamyl-meso-2,6-diaminopimelate + D-Alanyl-D-alanine <=> ADP + Orthophosphate + UDP-N-acetylmuramoyl-L-alanyl-D-glutamyl-6-carboxy-L-lysyl-D-alanyl-D-alanine (R04617, EC 6.3.2.10). Catalysed by UDP-N-acetylmuramoyl-tripeptide--D-alanyl-D-alanine ligase: Alide_3710.
- UDP-N-acetylmuramoyl-L-alanyl-D-glutamyl-6-carboxy-L-lysyl-D-alanyl-D-alanine <=> Undecaprenyl-diphospho-N-acetylmuramoyl-L-alanyl-D-glutamyl-meso-2,6-diaminopimeloyl-D-alanyl-D-alanine. UDP-N-acetylmuramoyl-L-alanyl-D-glutamyl-6-carboxy-L-lysyl-D-alanyl-D-alanine + di-trans,poly-cis-Undecaprenyl phosphate <=> UMP + Undecaprenyl-diphospho-N-acetylmuramoyl-L-alanyl-D-glutamyl-meso-2,6-diaminopimeloyl-D-alanyl-D-alanine (R05630, EC 2.7.8.13). Catalysed by phospho-N-acetylmuramoyl-pentapeptide-transferase: Alide_3709.
- Undecaprenyl-diphospho-N-acetylmuramoyl-L-alanyl-D-glutamyl-meso-2,6-diaminopimeloyl-D-alanyl-D-alanine <=> Undecaprenyl-diphospho-N-acetylmuramoyl-(N-acetylglucosamine)-L-alanyl-D-glutamyl-meso-2,6-diaminopimeloyl-D-alanyl-D-alanine. Undecaprenyl-diphospho-N-acetylmuramoyl-L-alanyl-D-glutamyl-meso-2,6-diaminopimeloyl-D-alanyl-D-alanine + UDP-N-acetyl-alpha-D-glucosamine <=> Undecaprenyl-diphospho-N-acetylmuramoyl-(N-acetylglucosamine)-L-alanyl-D-glutamyl-meso-2,6-diaminopimeloyl-D-alanyl-D-alanine + UDP (R05032, EC 2.4.1.227). Catalysed by UDP-N-acetylglucosamine--N-acetylmuramyl-(pentapeptide) pyrophosphoryl-undecaprenol N-acetylglucosamine transferase: Alide_3706.
- UDP-glucose <=> alpha,alpha'-Trehalose 6-phosphate. UDP-glucose + alpha-D-Glucose 6-phosphate <=> UDP + alpha,alpha'-Trehalose 6-phosphate (R02737, EC 2.4.1.15). Catalysed by trehalose 6-phosphate synthase: Alide_0599.
- alpha,alpha'-Trehalose 6-phosphate <=> alpha,alpha-Trehalose. alpha,alpha'-Trehalose 6-phosphate + H2O <=> alpha,alpha-Trehalose + Orthophosphate (R02778, EC 3.1.3.12). Catalysed by trehalose 6-phosphate phosphatase: Alide_0601.
- D-Glucuronolactone <=> D-Glucarate. D-Glucuronolactone + NAD+ + 2 H2O <=> D-Glucarate + NADH + H+ (R02957, EC 1.2.1.3). Catalysed by aldehyde dehydrogenase (NAD+): Alide_1746, Alide_2913, Alide_2947.
- D-Glucarate <=> 5-Dehydro-4-deoxy-D-glucarate. D-Glucarate <=> 5-Dehydro-4-deoxy-D-glucarate + H2O (R02752, EC 4.2.1.40). Catalysed by glucarate dehydratase: Alide_2566, Alide_2572.
- 5-Dehydro-4-deoxy-D-glucarate <=> 2,5-Dioxopentanoate. 5-Dehydro-4-deoxy-D-glucarate <=> 2,5-Dioxopentanoate + H2O + CO2 (R02279, EC 4.2.1.41). Catalysed by 5-dehydro-4-deoxyglucarate dehydratase: Alide_2569.
- 2,5-Dioxopentanoate <=> 2-Oxoglutarate. 2,5-Dioxopentanoate + NAD+ + H2O <=> 2-Oxoglutarate + NADH + H+ (R11768, EC 1.2.1.-). Catalysed by alpha-ketoglutaric semialdehyde dehydrogenase: Alide_2573.
- D-Glucarate <=> 2-Dehydro-3-deoxy-D-glucarate. D-Glucarate <=> 2-Dehydro-3-deoxy-D-glucarate + H2O (R08056, EC 4.2.1.40). Catalysed by glucarate dehydratase: Alide_2566, Alide_2572.
- O-Succinyl-L-homoserine <=> L-Homocysteine. O-Succinyl-L-homoserine + Hydrogen sulfide <=> L-Homocysteine + Succinate (R01288, EC 2.5.1.-). Catalysed by O-succinylhomoserine sulfhydrylase: Alide_1514.
- cis-1,2-Dihydroxy-4-methylcyclohexa-3,5-diene-1-carboxylate <=> 4-Methylcatechol. cis-1,2-Dihydroxy-4-methylcyclohexa-3,5-diene-1-carboxylate + NADP+ <=> 4-Methylcatechol + CO2 + NADPH + H+ (R05293, EC 1.3.1.67). Catalysed by dihydroxycyclohexadiene carboxylate dehydrogenase: Alide_2649.
- Indole-3-acetaldehyde <=> Indole-3-acetate. Indole-3-acetaldehyde + NAD+ + H2O <=> Indole-3-acetate + NADH + H+ (R02678, EC 1.2.1.3). Catalysed by aldehyde dehydrogenase (NAD+): Alide_1746, Alide_2913, Alide_2947.
- (Indol-3-yl)acetamide <=> Indole-3-acetate. (Indol-3-yl)acetamide + H2O <=> Indole-3-acetate + Ammonia (R03096, EC 3.5.1.4). Catalysed by amidase: Alide_3239.
- 3-Oxoadipyl-CoA <=> 3-Oxoadipate. Succinyl-CoA + 3-Oxoadipate <=> Succinate + 3-Oxoadipyl-CoA (R02990, EC 2.8.3.6). Catalysed by 3-oxoadipate CoA-transferase, alpha subunit: Alide_3514; 3-oxoadipate CoA-transferase, beta subunit: Alide_3513.
- Formylanthranilate <=> Anthranilate. Formylanthranilate + H2O <=> Formate + Anthranilate (R00988, EC 3.5.1.9). Catalysed by arylformamidase: Alide_1381.
- 3-Hydroxyanthranilate <=> Cinnavalininate. 2 3-Hydroxyanthranilate + 4 Oxygen <=> Cinnavalininate + 2 Superoxide + 2 Hydrogen peroxide + 2 H+ (R02670, EC 1.11.1.6). Catalysed by catalase: Alide_2804.
- Nicotinate D-ribonucleotide <=> Nicotinate. Nicotinate D-ribonucleotide + Diphosphate + ADP + Orthophosphate <=> Nicotinate + 5-Phospho-alpha-D-ribose 1-diphosphate + ATP + H2O + H+ (R01724, EC 6.3.4.21). Catalysed by nicotinate phosphoribosyltransferase: Alide_1535.
- Nicotinate D-ribonucleotide <=> Nicotinate D-ribonucleoside. Nicotinate D-ribonucleotide + H2O <=> Nicotinate D-ribonucleoside + Orthophosphate (R03346, EC 3.1.3.5). Catalysed by 5'-nucleotidase: Alide_0787; 5'/3'-nucleotidase: Alide_3047.
- NAD+ <=> NADP+. ATP + NAD+ <=> ADP + NADP+ (R00104, EC 2.7.1.23). Catalysed by NAD+ kinase: Alide_0991.
- NAD+ <=> Nicotinamide. NAD+ + Histone N6-acetyl-L-lysine + H2O <=> Nicotinamide + Histone-L-lysine + O-Acetyl-ADP-ribose + H+ (R10633, EC 2.3.1.286). Catalysed by NAD-dependent protein deacetylase/lipoamidase: Alide_2532.
- NAD+ <=> Nicotinamide. NAD+ + Protein N6-acetyl-L-lysine + H2O <=> Nicotinamide + Protein lysine + O-Acetyl-ADP-ribose + H+ (R10634, EC 2.3.1.286). Catalysed by NAD-dependent protein deacetylase/lipoamidase: Alide_2532.
- NAD+ <=> NADP+. NADPH + NAD+ + H+ <=> NADP+ + NADH + H+ (R13176, EC 7.1.1.1). Catalysed by proton-translocating NAD(P)+ transhydrogenase subunit alpha: Alide_4156; proton-translocating NAD(P)+ transhydrogenase subunit beta: Alide_4155.
- dGDP <=> dGTP. dGTP + Pyruvate <=> dGDP + Phosphoenolpyruvate (R01858, EC 2.7.1.40). Catalysed by pyruvate kinase: Alide_4159.
- dGDP <=> dGMP. ATP + dGMP <=> ADP + dGDP (R02090, EC 2.7.4.8). Catalysed by guanylate kinase: Alide_1036.
- Links Enzyme N6-(lipoyl)lysine + 4-Methyl-2-oxopentanoate and [Dihydrolipoyllysine-residue (2-methylpropanoyl)transferase] S-(3-methylbutanoyl)dihydrolipoyllysine. 4-Methyl-2-oxopentanoate + Enzyme N6-(lipoyl)lysine <=> [Dihydrolipoyllysine-residue (2-methylpropanoyl)transferase] S-(3-methylbutanoyl)dihydrolipoyllysine + CO2 (R01702, EC 1.2.4.4). Catalysed by 2-oxoisovalerate dehydrogenase E1 component subunit alpha: Alide_0628; 2-oxoisovalerate dehydrogenase E1 component subunit beta: Alide_0629.
- L-Alanine <=> D-Alanine (R00401, EC 5.1.1.1). Catalysed by alanine racemase: Alide_0290, Alide_4223.
- 2,3-Dihydroxytoluene <=> 2-Hydroxy-6-keto-2,4-heptadienoate. 2,3-Dihydroxytoluene + Oxygen <=> 2-Hydroxy-6-keto-2,4-heptadienoate (R04089, EC 1.13.11.2). Catalysed by catechol 2,3-dioxygenase: Alide_0330.
- Formate <=> CO2. Formate + NAD+ <=> H+ + CO2 + NADH (R00519, EC 1.17.1.9). Catalysed by formate dehydrogenase major subunit: Alide_3383, Alide_3389; formate dehydrogenase iron-sulfur subunit: Alide_3382; formate dehydrogenase subunit gamma: Alide_3380; formate dehydrogenase beta subunit: Alide_3390.
- 4-Guanidinobutanamide <=> 4-Guanidinobutanoate. 4-Guanidinobutanamide + H2O <=> 4-Guanidinobutanoate + Ammonia (R03180, EC 3.5.1.4). Catalysed by amidase: Alide_3239.
- L-Arginine <=> Octopine. Octopine + H2O + Acceptor <=> L-Arginine + Pyruvate + Reduced acceptor (R12707). Catalysed by octopine oxidase subunit A: Alide_2012; octopine oxidase subunit B: Alide_1878, Alide_2014.
- Indole <=> L-Tryptophan. L-Tryptophan + H2O <=> Indole + Pyruvate + Ammonia (R00673, EC 4.1.99.1). Catalysed by tryptophanase: Alide_3129.
- Indole <=> L-Tryptophan. L-Serine + Indole <=> L-Tryptophan + H2O (R00674, EC 4.2.1.20). Catalysed by tryptophan synthase alpha chain: Alide_3148; tryptophan synthase beta chain: Alide_2562, Alide_3147.
- Pyridoxal phosphate <=> Pyridoxamine phosphate. Pyridoxamine phosphate + H2O + Oxygen <=> Pyridoxal phosphate + Ammonia + Hydrogen peroxide (R00277, EC 1.4.3.5). Catalysed by pyridoxamine 5'-phosphate oxidase: Alide_1591.
- D-Gluconic acid <=> D-Glucono-1,5-lactone. D-Glucono-1,5-lactone + H2O <=> D-Gluconic acid (R01519, EC 3.1.1.17). Catalysed by gluconolactonase: Alide_0353.
- D-Gluconic acid <=> 6-Phospho-D-gluconate. ATP + D-Gluconic acid <=> ADP + 6-Phospho-D-gluconate (R01737, EC 2.7.1.12). Catalysed by gluconokinase: Alide_2658.
- O-Phospho-L-serine <=> L-Cysteine. O-Phospho-L-serine + Hydrogen sulfide <=> L-Cysteine + Orthophosphate (R07274, EC 2.5.1.47). Catalysed by cysteine synthase: Alide_1351, Alide_1413, Alide_3737.
- Thymine <=> Thymidine. Thymidine + Orthophosphate <=> Thymine + 2-Deoxy-D-ribose 1-phosphate (R01570, EC 2.4.2.2). Catalysed by purine/pyrimidine-nucleoside phosphorylase: Alide_1507.
- dTTP <=> dTMP. dTTP + H2O <=> dTMP + Diphosphate (R11323, EC 3.6.1.-). Catalysed by nucleoside triphosphate pyrophosphatase: Alide_2154.
- Thymidine <=> dTMP. dTMP + H2O <=> Thymidine + Orthophosphate (R01569, EC 3.1.3.5, 3.1.3.89). Catalysed by 5'-nucleotidase: Alide_0787; 5'/3'-nucleotidase: Alide_3047; 5'-nucleotidase: Alide_3583.
- Toluene <=> o-Cresol. Toluene + Oxygen + NADH + H+ <=> o-Cresol + NAD+ + H2O (R03560, EC 1.14.13.243). Catalysed by phenol/toluene 2-monooxygenase (NADH) P3/A3: Alide_0326; phenol/toluene 2-monooxygenase (NADH) P1/A1: Alide_0324; phenol/toluene 2-monooxygenase (NADH) P2/A2: Alide_0325; phenol/toluene 2-monooxygenase (NADH) P4/A4: Alide_0327; phenol/toluene 2-monooxygenase (NADH) P5/A5: Alide_0328; phenol/toluene 2-monooxygenase (NADH) P0/A0: Alide_0323.
- o-Cresol <=> 2,3-Dihydroxytoluene. o-Cresol + Oxygen + NADH + H+ <=> 2,3-Dihydroxytoluene + NAD+ + H2O (R03608, EC 1.14.13.243). Catalysed by phenol/toluene 2-monooxygenase (NADH) P3/A3: Alide_0326; phenol/toluene 2-monooxygenase (NADH) P1/A1: Alide_0324; phenol/toluene 2-monooxygenase (NADH) P2/A2: Alide_0325; phenol/toluene 2-monooxygenase (NADH) P4/A4: Alide_0327; phenol/toluene 2-monooxygenase (NADH) P5/A5: Alide_0328; phenol/toluene 2-monooxygenase (NADH) P0/A0: Alide_0323.
- Pimeloyl-CoA <=> 6-Carboxyhex-2-enoyl-CoA. Pimeloyl-CoA + NAD+ <=> 6-Carboxyhex-2-enoyl-CoA + NADH + H+ (R05311, EC 1.3.1.62). Catalysed by pimeloyl-CoA dehydrogenase large subunit: Alide_3276.
- 3-Hydroxypimeloyl-CoA <=> 3-Oxopimeloyl-CoA. 3-Hydroxypimeloyl-CoA + NAD+ <=> 3-Oxopimeloyl-CoA + NADH + H+ (R05305, EC 1.1.1.35). Catalysed by 3-hydroxyacyl-CoA dehydrogenase: Alide_0677, Alide_1563, Alide_3290, Alide_3762.
- 3-Oxopimeloyl-CoA <=> Glutaryl-CoA. 3-Oxopimeloyl-CoA + CoA <=> Glutaryl-CoA + Acetyl-CoA (R05586, EC 2.3.1.16). Catalysed by acetyl-CoA acyltransferase: Alide_0140, Alide_0678.
- Biotin <=> Biotinyl-5'-AMP. ATP + Biotin <=> Diphosphate + Biotinyl-5'-AMP (R01074, EC 6.3.4.15). Catalysed by BirA family transcriptional regulator, biotin operon repressor / biotin---[acetyl-CoA-carboxylase] ligase: Alide_4200.
- Biotinyl-5'-AMP <=> Holo-[carboxylase]. Biotinyl-5'-AMP + Apo-[carboxylase] <=> AMP + Holo-[carboxylase] (R05145, EC 6.3.4.15). Catalysed by BirA family transcriptional regulator, biotin operon repressor / biotin---[acetyl-CoA-carboxylase] ligase: Alide_4200.
- HCO3- <=> CO2. HCO3- + H+ <=> CO2 + H2O (R10092, EC 4.2.1.1). Catalysed by carbonic anhydrase: Alide_0513, Alide_3832.
- Tetrahydrobiopterin <=> 4a-Hydroxytetrahydrobiopterin. L-Phenylalanine + Tetrahydrobiopterin + Oxygen <=> L-Tyrosine + 4a-Hydroxytetrahydrobiopterin (R07211, EC 1.14.16.1). Catalysed by phenylalanine-4-hydroxylase: Alide_0627.
- 4a-Hydroxytetrahydrobiopterin <=> Dihydrobiopterin. 4a-Hydroxytetrahydrobiopterin <=> Dihydrobiopterin + H2O (R04734, EC 4.2.1.96). Catalysed by 4a-hydroxytetrahydrobiopterin dehydratase: Alide_1212.
- Tetrahydrobiopterin <=> 7,8-Dihydrobiopterin. Tetrahydrobiopterin + NADP+ <=> 7,8-Dihydrobiopterin + NADPH + H+ (R11765, EC 1.5.1.3). Catalysed by dihydrofolate reductase: Alide_3001.
- L-Ornithine <=> L-Proline. L-Ornithine <=> L-Proline + Ammonia (R00671, EC 4.3.1.12). Catalysed by ornithine cyclodeaminase: Alide_0698.
- O-Acetyl-L-serine <=> S-Sulfo-L-cysteine. O-Acetyl-L-serine + Thiosulfate <=> S-Sulfo-L-cysteine + Acetate (R03132, EC 2.5.1.144). Catalysed by S-sulfo-L-cysteine synthase (O-acetyl-L-serine-dependent): Alide_2824.
- Reduced FMN <=> FMN. Reduced FMN + NADP+ <=> FMN + NADPH + H+ (R05706, EC 1.5.1.38). Catalysed by FMN reductase: Alide_1801.
- Reduced FMN <=> Prenylated FMNH2. Dimethylallyl phosphate + Reduced FMN <=> Prenylated FMNH2 + Orthophosphate (R11225, EC 2.5.1.129). Catalysed by flavin prenyltransferase: Alide_3134.
- S-(Hydroxymethyl)glutathione <=> S-Formylglutathione. S-(Hydroxymethyl)glutathione + NAD+ <=> S-Formylglutathione + NADH + H+ (R06983, EC 1.1.1.284). Catalysed by S-(hydroxymethyl)glutathione dehydrogenase / alcohol dehydrogenase: Alide_2351.
- S-Formylglutathione <=> Formate. S-Formylglutathione + H2O <=> Formate + Glutathione (R00527, EC 3.1.2.12). Catalysed by S-formylglutathione hydrolase: Alide_2352.
- Molybdoenzyme molybdenum cofactor <=> Guanylyl molybdenum cofactor. Molybdoenzyme molybdenum cofactor + GTP <=> Guanylyl molybdenum cofactor + Diphosphate (R11581, EC 2.7.7.77). Catalysed by molybdenum cofactor guanylyltransferase: Alide_1742.
- Molybdoenzyme molybdenum cofactor <=> Cytidylyl molybdenum cofactor. Molybdoenzyme molybdenum cofactor + CTP <=> Cytidylyl molybdenum cofactor + Diphosphate (R11582, EC 2.7.7.76). Catalysed by molybdenum cofactor cytidylyltransferase: Alide_1979.
- 5-Oxoproline <=> L-Glutamate. ATP + 5-Oxoproline + 2 H2O <=> ADP + Orthophosphate + L-Glutamate (R00251, EC 3.5.2.9). Catalysed by 5-oxoprolinase (ATP-hydrolysing) subunit A: Alide_1006, Alide_1631; 5-oxoprolinase (ATP-hydrolysing) subunit B: Alide_1004; 5-oxoprolinase (ATP-hydrolysing) subunit C: Alide_1005.
- Propanoate <=> Propanoyl-CoA. ATP + Propanoate + CoA <=> ADP + Orthophosphate + Propanoyl-CoA (R00920, EC 6.2.1.13). Catalysed by acetate---CoA ligase (ADP-forming): Alide_0026, Alide_0283, Alide_2416, Alide_3215, Alide_3286, Alide_4194, Alide_4310.
- Propanoate <=> Propanoyl-CoA. ATP + Propanoate + CoA <=> AMP + Diphosphate + Propanoyl-CoA (R00925, EC 6.2.1.1, 6.2.1.17). Catalysed by acetyl-CoA synthetase: Alide_1147, Alide_2935, Alide_4206, Alide_4322; propionyl-CoA synthetase: Alide_2551.
- Propanoate <=> Propanoyl phosphate. ATP + Propanoate <=> ADP + Propanoyl phosphate (R01353, EC 2.7.2.1). Catalysed by acetate kinase: Alide_2859, Alide_4069.
- D-Tagatose 6-phosphate <=> D-Tagatose 1,6-bisphosphate. D-Tagatose 6-phosphate + ATP <=> D-Tagatose 1,6-bisphosphate + ADP (R03236, EC 2.7.1.11). Catalysed by ATP-dependent phosphofructokinase / diphosphate-dependent phosphofructokinase: Alide_3167.
- myo-Inositol 4-phosphate <=> myo-Inositol. myo-Inositol 4-phosphate + H2O <=> myo-Inositol + Orthophosphate (R01186, EC 3.1.3.25). Catalysed by myo-inositol-1(or 4)-monophosphatase: Alide_1121.
- 4-Aminobutyraldehyde <=> 4-Aminobutanoate. 4-Aminobutyraldehyde + NADP+ + H2O <=> 4-Aminobutanoate + NADPH + H+ (R01986, EC 1.2.1.3). Catalysed by aldehyde dehydrogenase (NAD+): Alide_1746, Alide_2913, Alide_2947.
- 4-Aminobutyraldehyde <=> 4-Aminobutanoate. 4-Aminobutyraldehyde + NAD+ + H2O <=> 4-Aminobutanoate + NADH + H+ (R02549, EC 1.2.1.3). Catalysed by aldehyde dehydrogenase (NAD+): Alide_1746, Alide_2913, Alide_2947.
- 5-Hydroxy-N-formylkynurenine <=> 5-Hydroxykynurenine. 5-Hydroxy-N-formylkynurenine + H2O <=> 5-Hydroxykynurenine + Formate (R04911, EC 3.5.1.9). Catalysed by arylformamidase: Alide_1381.
- 3,4-Dihydroxymandelaldehyde <=> 3,4-Dihydroxyphenylethyleneglycol. 3,4-Dihydroxyphenylethyleneglycol + NAD+ <=> 3,4-Dihydroxymandelaldehyde + NADH + H+ (R04880, EC 1.1.1.1). Catalysed by S-(hydroxymethyl)glutathione dehydrogenase / alcohol dehydrogenase: Alide_2351; alcohol dehydrogenase, propanol-preferring: Alide_3464, Alide_3949; alcohol dehydrogenase: Alide_2853.
- Creatinine <=> Creatine. Creatinine + H2O <=> Creatine (R01884, EC 3.5.2.10). Catalysed by creatinine amidohydrolase: Alide_3905.
- N-Methylhydantoin <=> N-Carbamoylsarcosine. ATP + N-Methylhydantoin + 2 H2O <=> ADP + Orthophosphate + N-Carbamoylsarcosine (R03187, EC 3.5.2.14). Catalysed by N-methylhydantoinase B: Alide_1869.
- L-Glutamate 5-semialdehyde <=> L-Glutamate. L-Glutamate 5-semialdehyde + NAD+ + H2O <=> L-Glutamate + NADH + H+ (R00245, EC 1.2.1.88). Catalysed by RHH-type transcriptional regulator, proline utilization regulon repressor / proline dehydrogenase / delta 1-pyrroline-5-carboxylate dehydrogenase: Alide_1775.
- Parapyruvate <=> Pyruvate. Parapyruvate <=> 2 Pyruvate (R00008, EC 4.1.3.17). Catalysed by 4-hydroxy-4-methyl-2-oxoglutarate aldolase: Alide_0348, Alide_1732, Alide_1736, Alide_2234.
- sn-Glycerol 3-phosphate <=> Glycerone phosphate. sn-Glycerol 3-phosphate + NAD+ <=> Glycerone phosphate + NADH + H+ (R00842, EC 1.1.1.94). Catalysed by glycerol-3-phosphate dehydrogenase (NAD(P)+): Alide_3434.
- sn-Glycerol 3-phosphate <=> Glycerone phosphate. sn-Glycerol 3-phosphate + NADP+ <=> Glycerone phosphate + NADPH + H+ (R00844, EC 1.1.1.94). Catalysed by glycerol-3-phosphate dehydrogenase (NAD(P)+): Alide_3434.
- sn-Glycerol 3-phosphate <=> Glycerol. ATP + Glycerol <=> ADP + sn-Glycerol 3-phosphate (R00847, EC 2.7.1.30). Catalysed by glycerol kinase: Alide_3976.
- sn-Glycerol 3-phosphate <=> Glycerone phosphate. sn-Glycerol 3-phosphate + FAD <=> Glycerone phosphate + FADH2 (R00848, EC 1.1.5.3). Catalysed by glycerol-3-phosphate dehydrogenase: Alide_3974.
- sn-Glycerol 3-phosphate <=> 1-Acyl-sn-glycerol 3-phosphate. Acyl phosphate + sn-Glycerol 3-phosphate <=> 1-Acyl-sn-glycerol 3-phosphate + Orthophosphate (R12241, EC 2.3.1.275). Catalysed by acyl phosphate:glycerol-3-phosphate acyltransferase: Alide_1494.
- 1-Organyl-2-lyso-sn-glycero-3-phosphocholine <=> 1-Radyl-2-acyl-sn-glycero-3-phosphocholine. 1-Radyl-2-acyl-sn-glycero-3-phosphocholine + H2O <=> 1-Organyl-2-lyso-sn-glycero-3-phosphocholine + Carboxylate (R07387, EC 3.1.1.4). Catalysed by phospholipase A1/A2: Alide_3926.
- 1,2-Diacyl-sn-glycerol <=> Phosphatidate. ATP + 1,2-Diacyl-sn-glycerol <=> ADP + Phosphatidate (R02240, EC 2.7.1.107). Catalysed by diacylglycerol kinase (ATP): Alide_1756.
- CDP-diacylglycerol <=> Phosphatidylglycerophosphate. CDP-diacylglycerol + sn-Glycerol 3-phosphate <=> CMP + Phosphatidylglycerophosphate (R01801, EC 2.7.8.5). Catalysed by CDP-diacylglycerol---glycerol-3-phosphate 3-phosphatidyltransferase: Alide_2894.
- Phosphatidylglycerophosphate <=> Phosphatidylglycerol. Phosphatidylglycerophosphate + H2O <=> Phosphatidylglycerol + Orthophosphate (R02029, EC 3.1.3.27). Catalysed by phosphatidylglycerophosphatase A: Alide_4070.
- Cardiolipin <=> Phosphatidylglycerol. 2 Phosphatidylglycerol <=> Cardiolipin + Glycerol (R07390, EC 2.7.8.-). Catalysed by cardiolipin synthase A/B: Alide_0963, Alide_3616.
- Cardiolipin <=> Phosphatidylglycerol. Phosphatidylglycerol + Phosphatidylethanolamine <=> Cardiolipin + Ethanolamine (R11062, EC 2.7.8.-). Catalysed by cardiolipin synthase C: Alide_1334, Alide_3254.

This pathway is Metabolic pathways - Alicycliphilus denitrificans BC.
KEGG pathway adn01100
